One subsystem of 43995.0 (lanl/friendlyNets), a genome-scale metabolic model of Johnsonella ignava: 4 reactions and 2 genes.
The model file names no subsystems; reactions are grouped by the subsystem or pathway that their identifiers have in BiGG, VMH, KEGG or MetaCyc, so a group may be only a fragment of its pathway.

reaction | equation | compartment | EC | gene rule | PMID
ATP:pyridoxal 5'-phosphotransferase | Pyridoxal + ATP → Pyridoxal phosphate + ADP + H+ | cytosol | 2.7.1.35 | EHI54989.1 | -
O-Phospho-4-hydroxy-L-threonine phospho-lyase (adding water) | 4-(Phosphonooxy)-threonine + H2O → 4-Hydroxy-L-threonine + Phosphate | cytosol | 4.2.3.1 | EHI55868.1 | -
ATP:pyridoxine 5'-phosphotransferase | Pyridoxol + ATP → Pyridoxine phosphate + ADP + H+ | cytosol | 2.7.1.-, 2.7.1.35 | EHI54989.1 | -
ATP:pyridoxal 5'-phosphotransferase | PM + ATP → Pyridoxamine phosphate + ADP + H+ | cytosol | 2.7.1.35 | EHI54989.1 | -

Subsystem: Vitamin B6 metabolism